One subsystem of CLasIshi_M15 (cristalzucsd/Liberibacter), a genome-scale metabolic model of an organism or community that the file does not name: 7 reactions and 8 genes.

1. Enolase, EC 4.2.1.11
   D-Glycerate 2-phosphate <=> H2O + Phosphoenolpyruvate  (unknownCompartment1)
   Genes: VBICanLib130745_0574

2. Pyruvate kinase, EC 2.7.1.40
   H+ + ADP + Phosphoenolpyruvate => ATP + Pyruvate  (unknownCompartment1)
   Genes: VBICanLib130745_0355 or VBICanLib130745_0355

3. Pyruvate dehydrogenase (dihydrolipoamide) reversible, EC 2.3.1.12, 2.3.1.168
   CoA + S-Acetyldihydrolipoamide <=> Acetyl-CoA + Dihydrolipoamide  (unknownCompartment1)
   Genes: VBICanLib130745_0570 or VBICanLib130745_1001

4. Phosphoglycerate mutase, EC 5.4.2.1, 5.4.2.11, 5.4.2.12
   D-Glycerate 2-phosphate <=> 3-Phospho-D-glycerate  (unknownCompartment1)
   Genes: VBICanLib130745_0173

5. Phosphoglycerate kinase, EC 2.7.2.3
   ATP + 3-Phospho-D-glycerate <=> ADP + 3-Phospho-D-glyceroyl phosphate  (unknownCompartment1)
   Genes: VBICanLib130745_0593

6. Glyceraldehyde-3-phosphate dehydrogenase, EC 1.2.1.12, 1.2.1.59
   NAD+ + Phosphate + Glyceraldehyde 3-phosphate <=> H+ + NADH + 3-Phospho-D-glyceroyl phosphate  (unknownCompartment1)
   Genes: VBICanLib130745_0592

7. Triose-phosphate isomerase, EC 5.3.1.1
   Dihydroxyacetone phosphate <=> Glyceraldehyde 3-phosphate  (unknownCompartment1)
   Genes: VBICanLib130745_0087

Genes: VBICanLib130745_0574, VBICanLib130745_0592, VBICanLib130745_0570, VBICanLib130745_1001, VBICanLib130745_0593, VBICanLib130745_0173, VBICanLib130745_0355, VBICanLib130745_0087

Subsystem: Gluconeogenesis